CoA synthesis in an organism or community that the file does not name
Subsystem of Peptostreptococcaceae_MAG_01_testmultiplegenomes (TheMEMOLab/SalmonMicrobialGenomeAtlas_SMGA), a genome-scale metabolic model of an organism or community that the file does not name. It holds 7 reactions and 4 genes.

reaction | equation | compartment | EC | gene rule | PMID
acyl-carrier protein synthase | apoprotein + CoA → acyl carrier protein + H+ + adenosine 3,5-bismonophosphate(4-) | cytosol | 2.7.8.7 | Peptostreptococcaceae_MAG_01__testmultiplegenomes.RAST.CDS.1527 | -
Dephospho Coenzyme A Kinase | ATP + Dephospho-CoA → ADP + CoA + H+ | cytosol | 2.7.1.24 | Peptostreptococcaceae_MAG_01__testmultiplegenomes.RAST.CDS.420 | -
Pantothenate Kinase | ATP + (R)-Pantothenate → D-4-Phosphopantothenate + ADP + H+ | cytosol | 2.7.1.33 | Peptostreptococcaceae_MAG_01__testmultiplegenomes.RAST.CDS.1839 | -
Phosphopantothenate-Cysteine Ligase | D-4-Phosphopantothenate + ATP + L-cysteine → N-((R)-4-Phosphopantothenoyl)-L-cysteine + AMP + H+ + Diphosphate | cytosol | 6.3.2, 6.3.2.5 | Peptostreptococcaceae_MAG_01__testmultiplegenomes.RAST.CDS.2184 | -
Phosphopantothenoylcysteine Decarboxylase | N-((R)-4-Phosphopantothenoyl)-L-cysteine + H+ → CO2 + Pantetheine 4-phosphate | cytosol | 4.1.1.36 | Peptostreptococcaceae_MAG_01__testmultiplegenomes.RAST.CDS.2184 | -
ATP:Pantothenate 4-Phosphotransferase | ATP + pantetheine ⇌ ADP + H+ + Pantetheine 4-phosphate | cytosol | - | Peptostreptococcaceae_MAG_01__testmultiplegenomes.RAST.CDS.1839 | -
(R)-4-Phosphopantothenate:L-Cysteine Ligase Ec:6.3.2.5 | D-4-Phosphopantothenate + CTP + L-cysteine → N-((R)-4-Phosphopantothenoyl)-L-cysteine + CMP + H+ + Diphosphate | cytosol | - | Peptostreptococcaceae_MAG_01__testmultiplegenomes.RAST.CDS.2184 | -

Genes: Peptostreptococcaceae_MAG_01__testmultiplegenomes.RAST.CDS.1527, Peptostreptococcaceae_MAG_01__testmultiplegenomes.RAST.CDS.420, Peptostreptococcaceae_MAG_01__testmultiplegenomes.RAST.CDS.1839, Peptostreptococcaceae_MAG_01__testmultiplegenomes.RAST.CDS.2184